AGORA2 Staphylococcus aureus M1228: Naphthalene degradation
Organism: Staphylococcus aureus M1228
4 reactions and 2 genes.

1. salicylate,NADH:oxygen oxidoreductase, EC 1.14.13.1
   4-Hydroxymethylsalicylate + 2 H+ + NADH + O2 -> 4-Hydroxymethylcatechol + CO2 + H2O + NAD+  (cytosol)
   Genes: I894_RS05245

2. salicylate,NADH:oxygen oxidoreductase, EC 1.14.13.1
   2 H+ + m-Cresotic acid + NADH + O2 -> 4-Methylcatechol + CO2 + H2O + NAD+  (cytosol)
   Genes: I894_RS05245

3. Acetyl-CoA:acetoacetyl-CoA transferase, alpha subunit (EC 2.8.3.8), EC 2.8.3.-
   Naphthyl-2-methyl-succinic acid + Succinyl-CoA <-> Naphthyl-2-methyl-succinyl-CoA + Succinate  (cytosol)
   Genes: I894_RS08260 and I894_RS08260

4. salicylate,NADH:oxygen oxidoreductase, EC 1.14.13.1
   3-Methylsalicylate + 2 H+ + NADH + O2 -> 3-Methylcatechol + CO2 + H2O + NAD+  (cytosol)
   Genes: I894_RS05245